# Thiamine metabolism - Xylella fastidiosa Temecula1
KEGG pathway xft00730
Organism: Xylella fastidiosa Temecula1 (Prokaryotes > Bacteria > other Gammaproteobacteria > Xylella)
Genes are placed on KEGG's reference pathway by orthology. The organism may not use every step.
Class: Metabolism > Metabolism of cofactors and vitamins

## Thiamine biosynthesis, prokaryotes, AIR (+ DXP/tyrosine) => TMP/TPP (module M00127, partly present)
(1) Sulfur-carrier protein => Adenylyl-[sulfur-carrier protein]. Reaction R07459. No gene is listed for this step.
(2) Adenylyl-[sulfur-carrier protein] => Thiocarboxy-[sulfur-carrier protein]. Reaction R07461. No gene is listed for this step.
(3) New starting compound: L-Tyrosine => Iminoglycine. Reaction R10246. No gene is listed for this step.
(4) 1-Deoxy-D-xylulose 5-phosphate + Iminoglycine + Thiocarboxy-[sulfur-carrier protein] => 2-[(2R,5Z)-2-Carboxy-4-methylthiazol-5(2H)-ylidene]ethyl phosphate. 1-Deoxy-D-xylulose 5-phosphate + Iminoglycine + Thiocarboxy-[sulfur-carrier protein] <=> 2-[(2R,5Z)-2-Carboxy-4-methylthiazol-5(2H)-ylidene]ethyl phosphate + Sulfur-carrier protein + 2 H2O (R10247, EC 2.8.1.10). Catalysed by thiazole synthase: thiG (PD_1877).
(5) 2-[(2R,5Z)-2-Carboxy-4-methylthiazol-5(2H)-ylidene]ethyl phosphate => 2-(2-Carboxy-4-methylthiazol-5-yl)ethyl phosphate. Reaction R09977. No gene is listed for this step.
(6) New starting compound: Aminoimidazole ribotide => 4-Amino-2-methyl-5-(phosphooxymethyl)pyrimidine. Aminoimidazole ribotide + S-Adenosyl-L-methionine <=> 4-Amino-2-methyl-5-(phosphooxymethyl)pyrimidine + 5'-Deoxyadenosine + L-Methionine + Formate + CO (R03472, EC 4.1.99.17). Catalysed by phosphomethylpyrimidine synthase: thiC (PD_0903).
(7) 4-Amino-2-methyl-5-(phosphooxymethyl)pyrimidine => 4-Amino-5-hydroxymethyl-2-methylpyrimidine diphosphate. ATP + 4-Amino-2-methyl-5-(phosphooxymethyl)pyrimidine <=> ADP + 4-Amino-5-hydroxymethyl-2-methylpyrimidine diphosphate (R04509, EC 2.7.4.7). Catalysed by hydroxymethylpyrimidine/phosphomethylpyrimidine kinase: thiD (PD_1534).
(8) 4-Amino-5-hydroxymethyl-2-methylpyrimidine diphosphate + 2-(2-Carboxy-4-methylthiazol-5-yl)ethyl phosphate => Thiamin monophosphate. 4-Amino-5-hydroxymethyl-2-methylpyrimidine diphosphate + 2-(2-Carboxy-4-methylthiazol-5-yl)ethyl phosphate <=> Thiamin monophosphate + Diphosphate + CO2 (R10712, EC 2.5.1.3). Catalysed by thiamine-phosphate pyrophosphorylase: thiE (PD_1687).
(9) Thiamin monophosphate => Thiamin diphosphate. ATP + Thiamin monophosphate <=> ADP + Thiamin diphosphate (R00617, EC 2.7.4.16). Catalysed by thiamine-monophosphate kinase: thiL (PD_1742).

## Thiamine salvage pathway, HMP/HET => TMP (module M00899, partly present)
(1) 5-(2-Hydroxyethyl)-4-methylthiazole => 4-Methyl-5-(2-phosphooxyethyl)thiazole. Reaction R04448. No gene is listed for this step.
(2) New starting compound: 4-Amino-5-hydroxymethyl-2-methylpyrimidine => 4-Amino-2-methyl-5-(phosphooxymethyl)pyrimidine. ATP + 4-Amino-5-hydroxymethyl-2-methylpyrimidine <=> ADP + 4-Amino-2-methyl-5-(phosphooxymethyl)pyrimidine (R03471, EC 2.7.1.49). Catalysed by hydroxymethylpyrimidine/phosphomethylpyrimidine kinase: thiD.
(3) 4-Amino-2-methyl-5-(phosphooxymethyl)pyrimidine => 4-Amino-5-hydroxymethyl-2-methylpyrimidine diphosphate. Reaction R04509 (thiD), as in step 7 of module M00127.
(4) 4-Amino-5-hydroxymethyl-2-methylpyrimidine diphosphate + 4-Methyl-5-(2-phosphooxyethyl)thiazole => Thiamin monophosphate. 4-Amino-5-hydroxymethyl-2-methylpyrimidine diphosphate + 4-Methyl-5-(2-phosphooxyethyl)thiazole <=> Diphosphate + Thiamin monophosphate (R03223, EC 2.5.1.3). Catalysed by thiamine-phosphate pyrophosphorylase: thiE.

## Further reactions
* Thiamin monophosphate => Thiamine. Thiamin monophosphate + H2O <=> Thiamine + Orthophosphate (R02135, EC 3.1.3.1, 3.1.3.100). Catalysed by alkaline phosphatase: phoA (PD_1515); ribosome biogenesis GTPase / thiamine phosphate phosphatase: PD_1585.
* Thiamin diphosphate => Thiamin monophosphate. Thiamin diphosphate + H2O <=> Thiamin monophosphate + Orthophosphate (R00615, EC 3.6.1.-). Catalysed by ribosome biogenesis GTPase / thiamine phosphate phosphatase: PD_1585.
* Thiamin diphosphate => Thiamin triphosphate. Thiamin diphosphate + ADP <=> Thiamin triphosphate + AMP (R11319, EC 2.7.4.3). Catalysed by adenylate kinase: adk (PD_0222).
* D-Glyceraldehyde 3-phosphate + Pyruvate => 1-Deoxy-D-xylulose 5-phosphate. Pyruvate + D-Glyceraldehyde 3-phosphate <=> 1-Deoxy-D-xylulose 5-phosphate + CO2 (R05636, EC 2.2.1.7). Catalysed by 1-deoxy-D-xylulose-5-phosphate synthase: dxs (PD_1293).
